Purine and Pyrimidine Biosynthesis in Escherichia coli str. K-12 substr. MG1655
Subsystem of E. coli wt5h (JBEI/jqmm), a genome-scale metabolic model of Escherichia coli str. K-12 substr. MG1655. It holds 24 reactions and 22 genes.

1. Phosphoribosylaminoimidazole carboxylase (mutase rxn) (AIRC3), EC 5.4.99.18
   5 amino 1 5 phospho D ribosyl imidazole 4 carboxylate <=> 5 phosphoribosyl 5 carboxyaminoimidazole  (cytosol)
   Genes: purE [b0523]

2. Aspartate carbamoyltransferase (ASPCT), EC 2.1.3.2
   L Aspartate + Carbamoyl phosphate => N Carbamoyl L aspartate + H + Phosphate  (cytosol)
   Genes: pyrI [b4244] and pyrB [b4245]

3. Dihydroorotase (DHORTS), EC 3.5.2.3
   S Dihydroorotate + H2O <=> N Carbamoyl L aspartate + H  (cytosol)
   Genes: pyrC [b1062]

4. CTP synthase (glutamine) (CTPS2), EC 6.3.4.2
   ATP + L Glutamine + H2O + UTP => ADP + CTP + L Glutamate + 2 H + Phosphate  (cytosol)
   Genes: pyrG [b2780]

5. Dihydoorotic acid dehydrogenase (quinone8) (DHORD2)
   S Dihydroorotate + Ubiquinone 8 => Orotate + Ubiquinol 8  (cytosol)
   Genes: pyrD [b0945]

6. Orotate phosphoribosyltransferase (ORPT), EC 2.4.2.10
   Orotidine 5 phosphate + Diphosphate <=> Orotate + 5 Phospho alpha D ribose 1 diphosphate  (cytosol)
   Genes: pyrE [b3642]

7. Glutamine phosphoribosyldiphosphate amidotransferase (GLUPRT), EC 2.4.2.14
   L Glutamine + H2O + 5 Phospho alpha D ribose 1 diphosphate => L Glutamate + Diphosphate + 5 Phospho beta D ribosylamine  (cytosol)
   Genes: purF [b2312]

8. Phosphoribosylglycinamide synthase (PRAGSr), EC 6.3.4.13
   ATP + Glycine + 5 Phospho beta D ribosylamine <=> ADP + N1 5 Phospho D ribosyl glycinamide + H + Phosphate  (cytosol)
   Genes: purD [b4005]

9. Phosphoribosylglycinamide formyltransferase (GARFT), EC 2.1.2.2
   10 Formyltetrahydrofolate + N1 5 Phospho D ribosyl glycinamide <=> N2 Formyl N1 5 phospho D ribosyl glycinamide + H + 5 6 7 8 Tetrahydrofolate  (cytosol)
   Genes: purN [b2500]

10. Phosphoribosylformylglycinamidine synthase (PRFGS), EC 6.3.5.3
   ATP + N2 Formyl N1 5 phospho D ribosyl glycinamide + L Glutamine + H2O => ADP + 2 Formamido N1 5 phospho D ribosyl acetamidine + L Glutamate + H + Phosphate  (cytosol)
   Genes: purL [b2557]

11. Phosphoribosylaminoimidazole synthase (PRAIS), EC 6.3.3.1
   ATP + 2 Formamido N1 5 phospho D ribosyl acetamidine => ADP + 5 amino 1 5 phospho D ribosyl imidazole + 2 H + Phosphate  (cytosol)
   Genes: purM [b2499]

12. Phosphoribosylaminoimidazole carboxylase (AIRC2), EC 6.3.4.18
   5 amino 1 5 phospho D ribosyl imidazole + ATP + Bicarbonate => 5 phosphoribosyl 5 carboxyaminoimidazole + ADP + H + Phosphate  (cytosol)
   Genes: purK [b0522]

13. Phosphoribosylaminoimidazolecarboxamide formyltransferase (AICART), EC 2.1.2.3
   10 Formyltetrahydrofolate + 5 Amino 1 5 Phospho D ribosyl imidazole 4 carboxamide <=> 5 Formamido 1 5 phospho D ribosyl imidazole 4 carboxamide + 5 6 7 8 Tetrahydrofolate  (cytosol)
   Genes: purH [b4006]

14. IMP cyclohydrolase (IMPC), EC 2.1.2.3, 3.5.4.10
   H2O + IMP <=> 5 Formamido 1 5 phospho D ribosyl imidazole 4 carboxamide  (cytosol)
   Genes: purH [b4006]

15. GAR transformylase-T (GART), EC 2.1.2, 2.1.2.-
   ATP + Formate + N1 5 Phospho D ribosyl glycinamide => ADP + N2 Formyl N1 5 phospho D ribosyl glycinamide + H + Phosphate  (cytosol)
   Genes: purT [b1849]

16. Dihydroorotic acid (menaquinone-8) (DHORD5)
   S Dihydroorotate + Menaquinone 8 => Menaquinol 8 + Orotate  (cytosol)
   Genes: pyrD [b0945]

17. Orotidine-5'-phosphate decarboxylase (OMPDC), EC 4.1.1.23
   H + Orotidine 5 phosphate => CO2 + UMP  (cytosol)
   Genes: pyrF [b1281]

18. PRASCS
   5 amino 1 5 phospho D ribosyl imidazole 4 carboxylate + L Aspartate + ATP <=> S 2 5 Amino 1 5 phospho D ribosyl imidazole 4 carboxamidosuccinate + ADP + H + Phosphate  (cytosol)
   Genes: purC [b2476]

19. Adenylosuccinate lyase (ADSL2r), EC 4.3.2.2
   S 2 5 Amino 1 5 phospho D ribosyl imidazole 4 carboxamidosuccinate <=> 5 Amino 1 5 Phospho D ribosyl imidazole 4 carboxamide + Fumarate  (cytosol)
   Genes: purB [b1131]

20. Adenylsuccinate lyase (ADSL1r), EC 4.3.2.2
   N6 1 2 Dicarboxyethyl AMP <=> AMP + Fumarate  (cytosol)
   Genes: purB [b1131]

21. Adenylosuccinate synthase (ADSS), EC 6.3.4.4
   L Aspartate + GTP + IMP => N6 1 2 Dicarboxyethyl AMP + GDP + 2 H + Phosphate  (cytosol)
   Genes: purA [b4177]

22. GMP reductase (GMPR), EC 1.7.1.7
   GMP + 2 H + Nicotinamide adenine dinucleotide phosphate reduced => IMP + NADP+ + Ammonium  (cytosol)
   Genes: guaC [b0104]

23. IMP dehydrogenase (IMPD), EC 1.1.1.205
   H2O + IMP + NAD+ => H + Nicotinamide adenine dinucleotide reduced + Xanthosine 5 phosphate  (cytosol)
   Genes: guaB [b2508]

24. GMP synthase (GMPS2), EC 6.3.5.2
   ATP + L Glutamine + H2O + Xanthosine 5 phosphate => AMP + L Glutamate + GMP + 2 H + Diphosphate  (cytosol)
   Genes: guaA [b2507]